Pathway: O-Antigen nucleotide sugar biosynthesis - Leclercia sp. Colony189
KEGG pathway ler00541
Organism: Leclercia sp. Colony189 (Prokaryotes > Bacteria > Enterobacteria > Leclercia)
The steps and any description are KEGG's general ones. This genome's genes are matched to them by orthology.
Class: Metabolism > Glycan biosynthesis and metabolism

The O-antigen is a repetitive glycan polymer with a repeat unit of two to six sugar residues, and comprises the outermost and immunogenic domain of the lipopolysaccharide (map00540). Most of the sugar residues are derived from nucleotide sugars and the genes for their biosynthesis seem to be well conserved among Gram-negative bacterial species. They include UDP-sugars synthesized from Glc-1P via UDP-Glc or from GlcNAc-1P via UDP-GlcNAc, GDP-sugars synthesized from Fru-6P via GDP-Man, and dTDP-sugars and CDP-sugars synthesized from Glc-1P via dTDP-Glc and CDP-Glc, respectively. CMP-sugars are also synthesized from UDP-GlcNAc. The O-antigen nucleotide sugar biosynthesis genes often form gene clusters with glycosyltransferase genes and other processing genes such as for translocation and polymerization.

dTDP-L-Rha biosynthesis, Glc-1P => dTDP-L-Rha (module M00793, complete in this genome)
(1) D-Glucose 1-phosphate => dTDP-glucose. dTTP + D-Glucose 1-phosphate <=> Diphosphate + dTDP-glucose (R02328, EC 2.7.7.24). Catalysed by glucose-1-phosphate thymidylyltransferase: rfbA (GNG29_03085), rfbA (GNG29_14875).
(2) dTDP-glucose => dTDP-4-oxo-6-deoxy-D-glucose. dTDP-glucose <=> dTDP-4-oxo-6-deoxy-D-glucose + H2O (R06513, EC 4.2.1.46). Catalysed by dTDP-glucose 4,6-dehydratase: rfbB (GNG29_03095), rfbB (GNG29_14885).
(3) dTDP-4-oxo-6-deoxy-D-glucose <=> dTDP-4-dehydro-beta-L-rhamnose (R06514, EC 5.1.3.13). Catalysed by dTDP-4-dehydrorhamnose 3,5-epimerase: rfbC (GNG29_03080).
(4) dTDP-4-dehydro-beta-L-rhamnose => dTDP-L-rhamnose. dTDP-L-rhamnose + NADP+ <=> dTDP-4-dehydro-beta-L-rhamnose + NADPH + H+ (R02777, EC 1.1.1.133). Catalysed by dTDP-4-dehydrorhamnose reductase: rfbD (GNG29_03090), rfbD (GNG29_14880).

dTDP-D-Fuc4NAc biosynthesis, Glc-1P => dTDP-D-Fuc4NAc (module M01025, complete in this genome)
(1) D-Glucose 1-phosphate => dTDP-glucose. Reaction R02328 (rfbA), as in step 1 of module M00793.
(2) dTDP-glucose => dTDP-4-oxo-6-deoxy-D-glucose. Reaction R06513 (rfbB), as in step 2 of module M00793.
(3) dTDP-4-oxo-6-deoxy-D-glucose => dTDP-4-amino-4,6-dideoxy-D-galactose. dTDP-4-amino-4,6-dideoxy-D-galactose + 2-Oxoglutarate <=> dTDP-4-oxo-6-deoxy-D-glucose + L-Glutamate (R04438, EC 2.6.1.59). Catalysed by dTDP-4-amino-4,6-dideoxygalactose transaminase: rffA (GNG29_22155).
(4) dTDP-4-amino-4,6-dideoxy-D-galactose => dTDP-4-acetamido-4,6-dideoxy-alpha-D-galactose. Acetyl-CoA + dTDP-4-amino-4,6-dideoxy-D-galactose <=> CoA + dTDP-4-acetamido-4,6-dideoxy-alpha-D-galactose (R10142, EC 2.3.1.210). Catalysed by dTDP-4-amino-4,6-dideoxy-D-galactose acyltransferase: rffC (GNG29_22160).

GDP-L-Fuc biosynthesis, GDP-Man => GDP-L-Fuc (module M01016, complete in this genome)
(1) GDP-mannose => GDP-4-dehydro-6-deoxy-D-mannose. GDP-mannose <=> GDP-4-dehydro-6-deoxy-D-mannose + H2O (R00888, EC 4.2.1.47). Catalysed by GDPmannose 4,6-dehydratase: gmd (GNG29_14945).
(2) GDP-4-dehydro-6-deoxy-D-mannose => GDP-L-fucose. GDP-L-fucose + NADP+ <=> GDP-4-dehydro-6-deoxy-D-mannose + NADPH + H+ (R05692, EC 1.1.1.271). Catalysed by GDP-L-fucose synthase: GNG29_14940.

UDP-ManNAcA biosynthesis, UDP-GlcNAc => UDP-ManNAcA (module M01014, complete in this genome)
(1) UDP-N-acetyl-alpha-D-glucosamine <=> UDP-N-acetyl-D-mannosamine (R00420, EC 5.1.3.14). Catalysed by UDP-N-acetylglucosamine 2-epimerase (non-hydrolysing): GNG29_22170.
(2) UDP-N-acetyl-D-mannosamine => UDP-N-acetyl-D-mannosaminouronate. UDP-N-acetyl-D-mannosamine + 2 NAD+ + H2O <=> UDP-N-acetyl-D-mannosaminouronate + 2 NADH + 2 H+ (R03317, EC 1.1.1.336). Catalysed by UDP-N-acetyl-D-mannosaminuronic acid dehydrogenase: wecC (GNG29_22165).

Further reactions
- UDP-glucose => UDP-glucuronate. UDP-glucose + H2O + 2 NAD+ <=> UDP-glucuronate + 2 NADH + 2 H+ (R00286, EC 1.1.1.22). Catalysed by UDPglucose 6-dehydrogenase: GNG29_03115, GNG29_14835.
- D-Mannose 1-phosphate <=> GDP-mannose. GTP + D-Mannose 1-phosphate <=> Diphosphate + GDP-mannose (R00885, EC 2.7.7.13). Catalysed by mannose-1-phosphate guanylyltransferase: cpsB (GNG29_14925).
- D-Glucose 1-phosphate <=> UDP-glucose. UTP + D-Glucose 1-phosphate <=> Diphosphate + UDP-glucose (R00289, EC 2.7.7.9). Catalysed by UTP--glucose-1-phosphate uridylyltransferase: galU (GNG29_12690), galF (GNG29_14890).
- N-Acetyl-alpha-D-glucosamine 1-phosphate => UDP-N-acetyl-alpha-D-glucosamine. UTP + N-Acetyl-alpha-D-glucosamine 1-phosphate <=> Diphosphate + UDP-N-acetyl-alpha-D-glucosamine (R00416, EC 2.7.7.23). Catalysed by bifunctional UDP-N-acetylglucosamine pyrophosphorylase / glucosamine-1-phosphate N-acetyltransferase: glmU (GNG29_23020).

Other genes on the map
- galE (GNG29_01605): UDP-glucose 4-epimerase GalE [K01784; EC 5.1.3.2]
- galE (GNG29_06735): UDP-glucose 4-epimerase GalE [K01784; EC 5.1.3.2]
- GNG29_10905: glycosyltransferase [K01854; EC 5.4.99.9]
- GNG29_14830: NAD-dependent epimerase/dehydratase family protein [K08679; EC 5.1.3.6]
- manA (GNG29_10115): mannose-6-phosphate isomerase [K01809; EC 5.3.1.8]
- cpsG (GNG29_14920): phosphomannomutase CpsG [K01840; EC 5.4.2.8]

Compounds on the reference map, across all species
UDP-glucose; UDP-N-acetyl-alpha-D-glucosamine; UDP-alpha-D-galactose; D-Fructose 6-phosphate; GDP-mannose; D-Glucose 1-phosphate; CMP-N-acetylneuraminate; UDP-glucuronate; UDP-N-acetyl-D-galactosamine; N-Acetylneuraminate; D-Mannose 6-phosphate; GDP-L-fucose; CDP-glucose; UDP-D-galacturonate; D-Mannose 1-phosphate; N-Acetyl-D-mannosamine; dTDP-4-dehydro-beta-L-rhamnose; dTDP-glucose; UDP-N-acetyl-D-mannosamine; CDP-4-dehydro-6-deoxy-D-glucose; GDP-4-dehydro-6-deoxy-D-mannose; CDP-abequose; UDP-L-iduronate; GDP-6-deoxy-D-talose; GDP-6-deoxy-D-mannose; dTDP-6-deoxy-beta-L-talose; dTDP-L-rhamnose; CDP-3,6-dideoxy-D-glucose; CDP-3,6-dideoxy-D-mannose; UDP-alpha-D-galactofuranose; dTDP-4-amino-4,6-dideoxy-D-glucose; CDP-4-dehydro-3,6-dideoxy-D-glucose; dTDP-4-amino-4,6-dideoxy-D-galactose; N-Acetyl-alpha-D-glucosamine 1-phosphate; UDP-N-acetyl-2-amino-2-deoxy-D-glucuronate; UDP-2-acetamido-4-dehydro-2,6-dideoxyglucose; UDP-2-acetamido-4-amino-2,4,6-trideoxy-alpha-D-glucose; dTDP-4-acetamido-4,6-dideoxy-D-glucose; UDP-N-acetyl-D-mannosaminouronate; dTDP-D-fucose; dTDP-4-oxo-6-deoxy-D-glucose; dTDP-3-oxo-6-deoxy-D-glucose; dTDP-3-amino-3,6-dideoxy-D-glucose; UDP-N-acetyl-D-galactosaminuronic acid; CDP-4-dehydro-3,6-dideoxy-D-glucose epimer; CDP-ascarylose; UDP-2,3-diacetamido-2,3-dideoxy-alpha-D-glucuronate; UDP-2,3-diacetamido-2,3-dideoxy-alpha-D-mannuronate; UDP-2-acetamido-2,6-dideoxy-beta-L-arabino-hexos-4-ulose; dTDP-3-amino-3,6-dideoxy-alpha-D-galactopyranose; dTDP-3-dehydro-6-deoxy-alpha-D-galactopyranose; UDP-4-amino-4,6-dideoxy-N-acetyl-beta-L-altrosamine; UDP-2,4-bis(acetamido)-2,4,6-trideoxy-beta-L-altropyranose; 2,4-Bis(acetamido)-2,4,6-trideoxy-beta-L-altropyranose; Pseudaminic acid; CMP-pseudaminic acid; dTDP-3-acetamido-3,6-dideoxy-alpha-D-galactopyranose; UDP-2-acetamido-3-amino-2,3-dideoxy-alpha-D-glucuronate; UDP-2-acetamido-2-deoxy-alpha-D-ribo-hex-3-uluronate; dTDP-4-acetamido-4,6-dideoxy-alpha-D-galactose; GDP-4-dehydro-3,6-dideoxy-alpha-D-mannose; GDP-beta-L-colitose; GDP-4-amino-4,6-dideoxy-alpha-D-mannose; GDP-4-acetamido-4,6-dideoxy-alpha-D-mannose; dTDP-alpha-D-fucofuranose; UDP-2-acetamido-2,6-dideoxy-beta-L-talose; UDP-2-acetamido-2,6-dideoxy-beta-L-lyxo-4-hexulose; UDP-N-acetyl-beta-L-fucosamine; UDP-2-acetamido-2-deoxy-alpha-D-galacturonamide; UDP-2,3-dideoxy-2-acetamido-3-acetamidino-alpha-D-mannuronic acid; UDP-2-acetamido-4-(D-alanylamino)-2,4,6-trideoxy-alpha-D-glucopyranose; UDP-2-acetamido-4-(D-alanylamino)-2,4,6-trideoxy-alpha-D-mannopyranose; 2-Acetamido-4-(D-alanylamino)-2,4,6-trideoxy-D-mannopyranose; 5-N-Acetyl-7-N-(D-alanyl)-legionaminic acid; CMP-5-N-acetyl-7-N-(D-alanyl)-legionaminic acid; UDP-2,4-diacetamido-2,4,6-trideoxy-beta-L-idose; UDP-2,4-diacetamido-2,4,6-trideoxy-beta-L-gulose; 2,4-Diacetamido-2,4,6-trideoxy-beta-L-gulose; 5,7-Diacetamido-3,5,7,9-tetradeoxy-L-glycero-D-galacto-non-2-ulosonic acid; CMP-5,7-diacetamido-3,5,7,9-tetradeoxy-L-glycero-D-galacto-non-2-ulosonic acid; dTDP-3-acetamido-3,6-dideoxy-alpha-D-glucose; UDP-2-acetamido-2,6-dideoxy-beta-L-mannose; UDP-2-acetamido-2,6-dideoxy-beta-L-glucose; UDP-2-acetamido-2,6-dideoxy-alpha-D-galactose; UDP-2-acetamido-2,6-dideoxy-alpha-D-glucose; UDP-2,6-dideoxy-2-acetamidino-beta-L-galactose; UDP-4-amino-4,6-dideoxy-N-acetyl-beta-L-idosamine; GDP-N-formyl-alpha-D-perosamine; UDP-2-acetamido-4-amino-2,4,6-trideoxy-D-galactose; UDP-2-acetamido-2-deoxy-L-altruronic acid

Modules complete in this genome
- CMP-KDO biosynthesis, ribulose-5P => CMP-KDO (M00063)
- ADP-LDmanHep biosynthesis, sedoheptulose-7P => ADP-LDmanHep (M00064)
- dTDP-L-Rha biosynthesis, Glc-1P => dTDP-L-Rha (M00793)
- GDP-L-Fuc biosynthesis, GDP-Man => GDP-L-Fuc (M01016)
- UDP-ManNAcA biosynthesis, UDP-GlcNAc => UDP-ManNAcA (M01014)
- dTDP-D-Fuc4NAc biosynthesis, Glc-1P => dTDP-D-Fuc4NAc (M01025)

Related pathways
- Amino sugar and nucleotide sugar metabolism
